Metabolic pathways - Monoglobus pectinilyticus (part 4 of 4)
KEGG pathway mpec01100
Organism: Monoglobus pectinilyticus (Prokaryotes > Bacteria > Clostridia > Monoglobus)
Projected from a reference pathway through KEGG orthologs, so not all of it need apply to this organism.
Only part of this genome's gene assignments is listed here.

Further reactions:
  D-Fructose 1-phosphate <=> Glycerone phosphate. D-Fructose 1-phosphate <=> Glycerone phosphate + D-Glyceraldehyde (R02568, EC 4.1.2.13). Catalysed by fructose-bisphosphate aldolase, class II: B9O19_01898.
  D-Fructose 1-phosphate <=> D-Fructose 1,6-bisphosphate. ATP + D-Fructose 1-phosphate <=> ADP + D-Fructose 1,6-bisphosphate (R13203, EC 2.7.1.56). Catalysed by 1-phosphofructokinase: B9O19_01605.
  D-Fructose <=> D-Fructose 1-phosphate. Protein N(pi)-phospho-L-histidine + D-Fructose <=> Protein histidine + D-Fructose 1-phosphate (R03232, EC 2.7.1.202). Catalysed by fructose PTS system EIIBC or EIIC component: B9O19_01606.
  beta-D-Glucose <=> beta-D-Glucose 6-phosphate. ATP + beta-D-Glucose <=> ADP + beta-D-Glucose 6-phosphate (R01600, EC 2.7.1.2). Catalysed by glucokinase: B9O19_01296.
  Cytidine <=> Uridine. Cytidine + H2O <=> Uridine + Ammonia (R01878, EC 3.5.4.5). Catalysed by cytidine deaminase: B9O19_00740.
  Cytidine <=> Cytosine. Cytidine + Orthophosphate <=> Cytosine + alpha-D-Ribose 1-phosphate (R02296, EC 2.4.2.2). Catalysed by pyrimidine-nucleoside phosphorylase: deoA.
  CDP <=> CMP. ATP + CMP <=> ADP + CDP (R00512, EC 2.7.4.25). Catalysed by CMP/dCMP kinase: B9O19_00269.
  dUDP <=> dUMP. ATP + dUMP <=> ADP + dUDP (R02098, EC 2.7.4.9). Catalysed by dTMP kinase: B9O19_00111.
  dUMP <=> dCMP. dCMP + H2O <=> dUMP + Ammonia (R01663, EC 3.5.4.12). Catalysed by dCMP deaminase: B9O19_01365.
  dUTP <=> UTP. UTP + Formate <=> dUTP + CO2 + H2O (R11635, EC 1.1.98.6). Catalysed by ribonucleoside-triphosphate reductase (formate): B9O19_01710, B9O19_02274.
  CTP <=> dCTP. CTP + Formate <=> dCTP + CO2 + H2O (R11636, EC 1.1.98.6). Catalysed by ribonucleoside-triphosphate reductase (formate): B9O19_01710, B9O19_02274.
  Glutaconyl-1-CoA <=> Crotonoyl-CoA. Glutaconyl-1-CoA <=> Crotonoyl-CoA + CO2 (R03028, EC 1.3.8.6, 7.2.4.5). Catalysed by carboxybiotin decarboxylase: B9O19_01889.
  L-Serine <=> 5,10-Methylenetetrahydromethanopterin. L-Serine + 5,6,7,8-Tetrahydromethanopterin <=> 5,10-Methylenetetrahydromethanopterin + Glycine + H2O (R09099, EC 2.1.2.1). Catalysed by glycine hydroxymethyltransferase: B9O19_02045.
  Chitobiose <=> N-Acetyl-D-glucosamine. Chitobiose + H2O <=> 2 N-Acetyl-D-glucosamine (R00022, EC 3.2.1.52). Catalysed by beta-N-acetylhexosaminidase: B9O19_02023.
  Hydroxyproline <=> L-1-Pyrroline-3-hydroxy-5-carboxylate. Hydroxyproline + NAD+ <=> L-1-Pyrroline-3-hydroxy-5-carboxylate + NADH + H+ (R03291, EC 1.5.1.2). Catalysed by pyrroline-5-carboxylate reductase: B9O19_02265.
  Hydroxyproline <=> L-1-Pyrroline-3-hydroxy-5-carboxylate. Hydroxyproline + NADP+ <=> L-1-Pyrroline-3-hydroxy-5-carboxylate + NADPH + H+ (R03293, EC 1.5.1.2). Catalysed by pyrroline-5-carboxylate reductase: B9O19_02265.
  alpha-D-Ribose 1-phosphate <=> D-Ribose 5-phosphate (R01057, EC 5.4.2.2). Catalysed by phosphoglucomutase: B9O19_01556.
  UMP <=> Uracil. UMP + Diphosphate <=> Uracil + 5-Phospho-alpha-D-ribose 1-diphosphate (R00966, EC 2.4.2.9). Catalysed by pyrimidine operon attenuation protein / uracil phosphoribosyltransferase: B9O19_01966.
  Thiamin diphosphate <=> Thiamin monophosphate. Thiamin diphosphate + H2O <=> Thiamin monophosphate + Orthophosphate (R00615, EC 3.6.1.-). Catalysed by ribosome biogenesis GTPase / thiamine phosphate phosphatase: B9O19_00123.
  Thiamin diphosphate <=> Thiamin triphosphate. Thiamin diphosphate + ADP <=> Thiamin triphosphate + AMP (R11319, EC 2.7.4.3). Catalysed by adenylate kinase: B9O19_01210.
  meso-2,6-Diaminoheptanedioate <=> UDP-N-acetylmuramoyl-L-alanyl-gamma-D-glutamyl-meso-2,6-diaminopimelate. ATP + UDP-N-acetylmuramoyl-L-alanyl-D-glutamate + meso-2,6-Diaminoheptanedioate <=> ADP + Orthophosphate + UDP-N-acetylmuramoyl-L-alanyl-gamma-D-glutamyl-meso-2,6-diaminopimelate (R02788, EC 6.3.2.13). Catalysed by UDP-N-acetylmuramoyl-L-alanyl-D-glutamate--2,6-diaminopimelate ligase: B9O19_01355.
  UDP-N-acetylmuramoyl-L-alanyl-gamma-D-glutamyl-meso-2,6-diaminopimelate <=> UDP-N-acetylmuramoyl-L-alanyl-D-glutamyl-6-carboxy-L-lysyl-D-alanyl-D-alanine. ATP + UDP-N-acetylmuramoyl-L-alanyl-gamma-D-glutamyl-meso-2,6-diaminopimelate + D-Alanyl-D-alanine <=> ADP + Orthophosphate + UDP-N-acetylmuramoyl-L-alanyl-D-glutamyl-6-carboxy-L-lysyl-D-alanyl-D-alanine (R04617, EC 6.3.2.10). Catalysed by UDP-N-acetylmuramoyl-tripeptide--D-alanyl-D-alanine ligase: B9O19_01356.
  UDP-N-acetylmuramoyl-L-alanyl-D-glutamyl-6-carboxy-L-lysyl-D-alanyl-D-alanine <=> Undecaprenyl-diphospho-N-acetylmuramoyl-L-alanyl-D-glutamyl-meso-2,6-diaminopimeloyl-D-alanyl-D-alanine. UDP-N-acetylmuramoyl-L-alanyl-D-glutamyl-6-carboxy-L-lysyl-D-alanyl-D-alanine + di-trans,poly-cis-Undecaprenyl phosphate <=> UMP + Undecaprenyl-diphospho-N-acetylmuramoyl-L-alanyl-D-glutamyl-meso-2,6-diaminopimeloyl-D-alanyl-D-alanine (R05630, EC 2.7.8.13). Catalysed by phospho-N-acetylmuramoyl-pentapeptide-transferase: B9O19_01357.
  Undecaprenyl-diphospho-N-acetylmuramoyl-L-alanyl-D-glutamyl-meso-2,6-diaminopimeloyl-D-alanyl-D-alanine <=> Undecaprenyl-diphospho-N-acetylmuramoyl-(N-acetylglucosamine)-L-alanyl-D-glutamyl-meso-2,6-diaminopimeloyl-D-alanyl-D-alanine. Undecaprenyl-diphospho-N-acetylmuramoyl-L-alanyl-D-glutamyl-meso-2,6-diaminopimeloyl-D-alanyl-D-alanine + UDP-N-acetyl-alpha-D-glucosamine <=> Undecaprenyl-diphospho-N-acetylmuramoyl-(N-acetylglucosamine)-L-alanyl-D-glutamyl-meso-2,6-diaminopimeloyl-D-alanyl-D-alanine + UDP (R05032, EC 2.4.1.227). Catalysed by UDP-N-acetylglucosamine--N-acetylmuramyl-(pentapeptide) pyrophosphoryl-undecaprenol N-acetylglucosamine transferase: B9O19_01359.
  Sucrose <=> D-Glucose + D-Fructose. Sucrose + H2O <=> D-Fructose + D-Glucose (R00801, EC 3.2.1.20). Catalysed by alpha-glucosidase: B9O19_00053.
  Cellobiose <=> D-Glucose. Cellobiose + H2O <=> 2 D-Glucose (R00306, EC 3.2.1.21). Catalysed by beta-glucosidase: B9O19_00681, B9O19_01543.
  Cellodextrin <=> Cellobiose. Cellodextrin + (n-2) H2O <=> (n-2) D-Glucose + Cellobiose (R02887, EC 3.2.1.21). Catalysed by beta-glucosidase: B9O19_00681, B9O19_01543.
  beta-D-Glucoside <=> D-Glucose. beta-D-Glucoside + H2O <=> D-Glucose + ROH (R03527, EC 3.2.1.21). Catalysed by beta-glucosidase: B9O19_00681, B9O19_01543.
  Nicotinate D-ribonucleotide <=> Nicotinate. Nicotinate D-ribonucleotide + Diphosphate + ADP + Orthophosphate <=> Nicotinate + 5-Phospho-alpha-D-ribose 1-diphosphate + ATP + H2O + H+ (R01724, EC 6.3.4.21). Catalysed by nicotinate phosphoribosyltransferase: B9O19_01952.
  Nicotinate D-ribonucleoside <=> Nicotinate. Nicotinate D-ribonucleoside + Orthophosphate <=> Nicotinate + alpha-D-Ribose 1-phosphate + H+ (R02295, EC 2.4.2.1). Catalysed by purine-nucleoside phosphorylase: B9O19_02197.
  NAD+ <=> NADP+. ATP + NAD+ <=> ADP + NADP+ (R00104, EC 2.7.1.23). Catalysed by NAD+ kinase: B9O19_00216.
  NAD+ <=> Nicotinamide. NAD+ + Histone N6-acetyl-L-lysine + H2O <=> Nicotinamide + Histone-L-lysine + O-Acetyl-ADP-ribose + H+ (R10633, EC 2.3.1.286). Catalysed by NAD-dependent protein deacetylase/lipoamidase: B9O19_01307.
  NAD+ <=> Nicotinamide. NAD+ + Protein N6-acetyl-L-lysine + H2O <=> Nicotinamide + Protein lysine + O-Acetyl-ADP-ribose + H+ (R10634, EC 2.3.1.286). Catalysed by NAD-dependent protein deacetylase/lipoamidase: B9O19_01307.
  dGDP <=> dGTP. dGTP + Pyruvate <=> dGDP + Phosphoenolpyruvate (R01858, EC 2.7.1.40). Catalysed by pyruvate kinase: B9O19_00226.
  dGDP <=> dGMP. ATP + dGMP <=> ADP + dGDP (R02090, EC 2.7.4.8). Catalysed by guanylate kinase: B9O19_02187.
  dCDP <=> dCMP. ATP + dCMP <=> ADP + dCDP (R01665, EC 2.7.4.25). Catalysed by CMP/dCMP kinase: B9O19_00269.
  L-Alanine <=> D-Alanine (R00401, EC 5.1.1.1). Catalysed by alanine racemase: B9O19_02070.
  Indole <=> L-Tryptophan. L-Serine + Indole <=> L-Tryptophan + H2O (R00674, EC 4.2.1.20). Catalysed by tryptophan synthase alpha chain: B9O19_01151; tryptophan synthase beta chain: B9O19_01150.
  Pyridoxamine phosphate <=> Pyridoxamine. ATP + Pyridoxamine <=> ADP + Pyridoxamine phosphate (R02493, EC 2.7.1.35). Catalysed by pyridoxine kinase: B9O19_00424.
  O-Phospho-L-serine <=> L-Cysteine. O-Phospho-L-serine + Hydrogen sulfide <=> L-Cysteine + Orthophosphate (R07274, EC 2.5.1.47). Catalysed by cysteine synthase: B9O19_01505.
  Thymine <=> Thymidine. Thymidine + Orthophosphate <=> Thymine + 2-Deoxy-D-ribose 1-phosphate (R01570, EC 2.4.2.2). Catalysed by pyrimidine-nucleoside phosphorylase: deoA.
  Biotin <=> Biotinyl-5'-AMP. ATP + Biotin <=> Diphosphate + Biotinyl-5'-AMP (R01074, EC 6.3.4.15). Catalysed by BirA family transcriptional regulator, biotin operon repressor / biotin---[acetyl-CoA-carboxylase] ligase: B9O19_02114.
  Biotinyl-5'-AMP <=> Holo-[carboxylase]. Biotinyl-5'-AMP + Apo-[carboxylase] <=> AMP + Holo-[carboxylase] (R05145, EC 6.3.4.15). Catalysed by BirA family transcriptional regulator, biotin operon repressor / biotin---[acetyl-CoA-carboxylase] ligase: B9O19_02114.
  Starch <=> Dextrin. Starch <=> Dextrin + Maltose (R02112, EC 3.2.1.1). Catalysed by alpha-amylase: B9O19_02192.
  Maltodextrin <=> Maltose. Maltodextrin + H2O <=> Maltose (R11262, EC 3.2.1.1). Catalysed by alpha-amylase: B9O19_02192.
  Maltose <=> D-Glucose. Maltose + H2O <=> 2 D-Glucose (R00028, EC 3.2.1.20). Catalysed by alpha-glucosidase: B9O19_00053.
  Maltose <=> D-Glucose. Amylose + n D-Glucose <=> n Maltose (R05196, EC 2.4.1.25). Catalysed by 4-alpha-glucanotransferase: B9O19_00060.
  S-Adenosyl-L-homocysteine <=> S-Inosyl-L-homocysteine. S-Adenosyl-L-homocysteine + H2O <=> S-Inosyl-L-homocysteine + Ammonia (R00193, EC 3.5.4.28). Catalysed by 5-methylthioadenosine/S-adenosylhomocysteine deaminase: B9O19_02199.
  Naringenin <=> Naringenin 7-O-beta-D-glucoside. Naringenin 7-O-beta-D-glucoside + H2O <=> Naringenin + beta-D-Glucose (R13081, EC 3.2.1.21). Catalysed by beta-glucosidase: B9O19_00681, B9O19_01543.
  (S)-4-Hydroxymandelonitrile <=> Dhurrin. Dhurrin + H2O <=> (S)-4-Hydroxymandelonitrile + beta-D-Glucose (R10035, EC 3.2.1.21). Catalysed by beta-glucosidase: B9O19_00681, B9O19_01543.
  L-Ribulose 5-phosphate <=> L-Ribulose. ATP + L-Ribulose <=> ADP + L-Ribulose 5-phosphate (R02439, EC 2.7.1.16). Catalysed by L-ribulokinase: B9O19_00109.
  Methylamine <=> N-Methyl-L-glutamate. Methylamine + L-Glutamate <=> Ammonia + N-Methyl-L-glutamate (R01586, EC 2.1.1.21). Catalysed by methylamine---glutamate N-methyltransferase subunit C: B9O19_02096.
  Propanoate <=> Propanoyl-CoA. ATP + Propanoate + CoA <=> AMP + Diphosphate + Propanoyl-CoA (R00925, EC 6.2.1.1). Catalysed by acetyl-CoA synthetase: B9O19_00256.
  Propanoate <=> Propanoyl phosphate. ATP + Propanoate <=> ADP + Propanoyl phosphate (R01353, EC 2.7.2.1). Catalysed by acetate kinase: B9O19_00090.
  D-Tagatose 6-phosphate <=> D-Tagatose 1,6-bisphosphate. D-Tagatose 6-phosphate + ATP <=> D-Tagatose 1,6-bisphosphate + ADP (R03236, EC 2.7.1.11). Catalysed by ATP-dependent phosphofructokinase / diphosphate-dependent phosphofructokinase: B9O19_01010, B9O19_01424, B9O19_01718.
  Agmatine <=> N1-[(S)-3-amino-3-carboxypropyl]agmatine. N1-[(S)-3-amino-3-carboxypropyl]agmatine + NADP+ + H2O <=> Agmatine + L-Aspartate 4-semialdehyde + NADPH + H+ (R13291, EC 1.5.1.55). Catalysed by carboxyaminopropylagmatine dehydrogenase: B9O19_01652.
  N1-[(S)-3-amino-3-carboxypropyl]agmatine <=> N1-(3-Aminopropyl)agmatine. N1-[(S)-3-amino-3-carboxypropyl]agmatine <=> N1-(3-Aminopropyl)agmatine + CO2 (R13284, EC 4.1.1.127). Catalysed by carboxyaminopropylagmatine decarboxylase: B9O19_01660.
  3,4-Dihydroxymandelaldehyde <=> 3,4-Dihydroxyphenylethyleneglycol. 3,4-Dihydroxyphenylethyleneglycol + NAD+ <=> 3,4-Dihydroxymandelaldehyde + NADH + H+ (R04880, EC 1.1.1.1). Catalysed by acetaldehyde dehydrogenase / alcohol dehydrogenase: B9O19_02145.
  3'-Phosphoadenylyl sulfate <=> Adenylyl sulfate. 3'-Phosphoadenylyl sulfate + H2O <=> Adenylyl sulfate + Orthophosphate (R00508, EC 3.1.3.7). Catalysed by bifunctional oligoribonuclease and PAP phosphatase NrnA: B9O19_01877.
  sn-Glycerol 3-phosphate <=> Glycerone phosphate. sn-Glycerol 3-phosphate + NAD+ <=> Glycerone phosphate + NADH + H+ (R00842, EC 1.1.1.94). Catalysed by glycerol-3-phosphate dehydrogenase (NAD(P)+): gpsA (B9O19_01669).
  sn-Glycerol 3-phosphate <=> Glycerone phosphate. sn-Glycerol 3-phosphate + NADP+ <=> Glycerone phosphate + NADPH + H+ (R00844, EC 1.1.1.94). Catalysed by glycerol-3-phosphate dehydrogenase (NAD(P)+): gpsA.
  sn-Glycerol 3-phosphate <=> 1-Acyl-sn-glycerol 3-phosphate. Acyl phosphate + sn-Glycerol 3-phosphate <=> 1-Acyl-sn-glycerol 3-phosphate + Orthophosphate (R12241, EC 2.3.1.275). Catalysed by acyl phosphate:glycerol-3-phosphate acyltransferase: B9O19_01668.
  1,2-Diacyl-sn-glycerol <=> Phosphatidate. ATP + 1,2-Diacyl-sn-glycerol <=> ADP + Phosphatidate (R02240, EC 2.7.1.107). Catalysed by diacylglycerol kinase (ATP): B9O19_00810.
  1,2-Diacyl-sn-glycerol <=> 3-D-Glucosyl-1,2-diacylglycerol. UDP-glucose + 1,2-Diacyl-sn-glycerol <=> UDP + 3-D-Glucosyl-1,2-diacylglycerol (R02689, EC 2.4.1.315). Catalysed by processive 1,2-diacylglycerol beta-glucosyltransferase: B9O19_01363.
  3-D-Glucosyl-1,2-diacylglycerol <=> Diglucosyldiacylglycerol. 3-D-Glucosyl-1,2-diacylglycerol + UDP-glucose <=> Diglucosyldiacylglycerol + UDP (R04377, EC 2.4.1.315). Catalysed by processive 1,2-diacylglycerol beta-glucosyltransferase: B9O19_01363.
  Taurocholate <=> Cholic acid. Taurocholate + H2O <=> Cholic acid + Taurine (R02797, EC 3.5.1.24). Catalysed by choloylglycine hydrolase: cbh (B9O19_00665).
  Glycocholate <=> Cholic acid. Glycocholate + H2O <=> Cholic acid + Glycine (R05835, EC 3.5.1.24). Catalysed by choloylglycine hydrolase: cbh.
  5-Dehydro-4-deoxy-D-glucuronate <=> (4S)-4,6-Dihydroxy-2,5-dioxohexanoate (R04383, EC 5.3.1.17). Catalysed by 4-deoxy-L-threo-5-hexosulose-uronate ketol-isomerase: B9O19_00898.
  CDP-diacylglycerol <=> Phosphatidylglycerophosphate. CDP-diacylglycerol + sn-Glycerol 3-phosphate <=> CMP + Phosphatidylglycerophosphate (R01801, EC 2.7.8.5). Catalysed by CDP-diacylglycerol---glycerol-3-phosphate 3-phosphatidyltransferase: B9O19_01854.
  Phosphatidylglycerophosphate <=> Phosphatidylglycerol. Phosphatidylglycerophosphate + H2O <=> Phosphatidylglycerol + Orthophosphate (R02029, EC 3.1.3.27). Catalysed by phosphatidylglycerophosphatase: B9O19_00516.
  D-Glucose 6-phosphate <=> D-Glucose. ATP + D-Glucose <=> ADP + D-Glucose 6-phosphate (R00299, EC 2.7.1.2). Catalysed by glucokinase: B9O19_01296.
  D-Glucose 6-phosphate <=> D-Fructose 6-phosphate (R00771, EC 5.3.1.9). Catalysed by glucose-6-phosphate isomerase: B9O19_00362.
  4-Hydroxy-2-oxoglutarate <=> Glyoxylate. 4-Hydroxy-2-oxoglutarate <=> Pyruvate + Glyoxylate (R00470, EC 4.1.3.42). Catalysed by 2-dehydro-3-deoxyphosphogluconate aldolase / (4S)-4-hydroxy-2-oxoglutarate aldolase: B9O19_01425.
  L-Asparagine <=> L-Aspartate. ATP + L-Aspartate + L-Glutamine + H2O <=> AMP + Diphosphate + L-Asparagine + L-Glutamate (R00578, EC 6.3.5.4). Catalysed by asparagine synthase (glutamine-hydrolysing): B9O19_00278.
  ITP <=> IMP. ITP + H2O <=> IMP + Diphosphate (R00720, EC 3.6.1.66). Catalysed by XTP/dITP diphosphohydrolase: B9O19_01070.
  Ethanol <=> Acetaldehyde. Ethanol + NAD+ <=> Acetaldehyde + NADH + H+ (R00754, EC 1.1.1.1). Catalysed by acetaldehyde dehydrogenase / alcohol dehydrogenase: B9O19_02145.
  D-Ribose <=> D-Ribose 5-phosphate. ATP + D-Ribose <=> ADP + D-Ribose 5-phosphate (R01051, EC 2.7.1.15). Catalysed by ribokinase: B9O19_02222.
  ADP-ribose <=> D-Ribose 5-phosphate. ADP-ribose + H2O <=> AMP + D-Ribose 5-phosphate (R01054, EC 3.6.1.13, 3.6.1.-). Catalysed by ADP-ribose diphosphatase: B9O19_00721.
  Butanal <=> Butanoyl-CoA. Butanal + CoA + NAD+ <=> Butanoyl-CoA + NADH + H+ (R01172, EC 1.2.1.10). Catalysed by acetaldehyde dehydrogenase / alcohol dehydrogenase: B9O19_02145.
  O-Acetyl-L-homoserine <=> L-Homocysteine. O-Acetyl-L-homoserine + Hydrogen sulfide <=> L-Homocysteine + Acetate (R01287, EC 2.5.1.49). Catalysed by O-acetylhomoserine (thiol)-lyase: B9O19_00506, B9O19_01504.
  1,4-beta-D-Xylan <=> D-Xylose. D-Xylose + 1,4-beta-D-Xylan <=> 1,4-beta-D-Xylan + H2O (R01433, EC 3.2.1.37). Catalysed by xylan 1,4-beta-xylosidase: B9O19_00804, B9O19_01304.
  (R)-S-Lactoylglutathione <=> (R)-Lactate. (R)-S-Lactoylglutathione + H2O <=> Glutathione + (R)-Lactate (R01736, EC 3.1.2.6). Catalysed by hydroxyacylglutathione hydrolase: B9O19_02100.
  O-Acetyl-L-homoserine <=> L-Homoserine. Acetyl-CoA + L-Homoserine <=> CoA + O-Acetyl-L-homoserine (R01776, EC 2.3.1.31). Catalysed by homoserine O-succinyltransferase/O-acetyltransferase: B9O19_00080.
  O-Acetyl-L-homoserine <=> L-Homocysteine. O-Acetyl-L-homoserine + Thiosulfate + Thioredoxin + H+ <=> L-Homocysteine + Sulfite + Thioredoxin disulfide + Acetate (R02026). Catalysed by O-acetylhomoserine (thiol)-lyase: B9O19_00506, B9O19_01504.
  Nicotinamide-beta-riboside <=> Nicotinamide. Nicotinamide-beta-riboside + Orthophosphate <=> Nicotinamide + alpha-D-Ribose 1-phosphate (R02294, EC 2.4.2.1). Catalysed by purine-nucleoside phosphorylase: B9O19_02197.
  Nicotinamide D-ribonucleotide <=> NAD+. ATP + Nicotinamide D-ribonucleotide <=> Diphosphate + NAD+ (R00137, EC 2.7.7.18). Catalysed by nicotinate-nucleotide adenylyltransferase: B9O19_01392.
  Deoxycytidine <=> Deoxyuridine. Deoxycytidine + H2O <=> Deoxyuridine + Ammonia (R02485, EC 3.5.4.5). Catalysed by cytidine deaminase: B9O19_00740.
  Deoxyuridine <=> Uracil. Deoxyuridine + Orthophosphate <=> Uracil + 2-Deoxy-D-ribose 1-phosphate (R02484, EC 2.4.2.2, 2.4.2.1). Catalysed by pyrimidine-nucleoside phosphorylase: deoA; purine-nucleoside phosphorylase: B9O19_02197.
  beta-D-Fructose 6-phosphate <=> alpha-D-Glucose 6-phosphate. alpha-D-Glucose 6-phosphate <=> beta-D-Fructose 6-phosphate (R02740, EC 5.3.1.9). Catalysed by glucose-6-phosphate isomerase: B9O19_00362.
  2-Deoxy-D-ribose 5-phosphate <=> Deoxyribose. 2-Deoxy-D-ribose 5-phosphate + ADP <=> Deoxyribose + ATP (R02750, EC 2.7.1.15). Catalysed by ribokinase: B9O19_02222.
  3-Oxoacyl-[acyl-carrier protein] <=> (3R)-3-Hydroxyacyl-[acyl-carrier protein]. (3R)-3-Hydroxyacyl-[acyl-carrier protein] + NADP+ <=> 3-Oxoacyl-[acyl-carrier protein] + NADPH + H+ (R02767, EC 1.1.1.100). Catalysed by 3-oxoacyl-[acyl-carrier protein] reductase: B9O19_00946, B9O19_01859.
  (3R)-3-Hydroxyacyl-[acyl-carrier protein] <=> trans-2,3-Dehydroacyl-[acyl-carrier protein]. (3R)-3-Hydroxyacyl-[acyl-carrier protein] <=> trans-2,3-Dehydroacyl-[acyl-carrier protein] + H2O (R10208, EC 4.2.1.59). Catalysed by 3-hydroxyacyl-[acyl-carrier-protein] dehydratase: B9O19_01098.
  UDP-N-acetylmuramoyl-L-alanine <=> UDP-N-acetylmuramoyl-L-alanyl-D-glutamate. ATP + UDP-N-acetylmuramoyl-L-alanine + D-Glutamate <=> ADP + Orthophosphate + UDP-N-acetylmuramoyl-L-alanyl-D-glutamate (R02783, EC 6.3.2.9). Catalysed by UDP-N-acetylmuramoylalanine--D-glutamate ligase: B9O19_00266.
  UDP-N-acetylmuramoyl-L-alanyl-gamma-D-glutamyl-L-lysine <=> UDPMurNAc(oyl-L-Ala-D-gamma-Glu-L-Lys-D-Ala-D-Ala). ATP + UDP-N-acetylmuramoyl-L-alanyl-gamma-D-glutamyl-L-lysine + D-Alanyl-D-alanine <=> ADP + Orthophosphate + UDPMurNAc(oyl-L-Ala-D-gamma-Glu-L-Lys-D-Ala-D-Ala) (R04573, EC 6.3.2.10). Catalysed by UDP-N-acetylmuramoyl-tripeptide--D-alanyl-D-alanine ligase: B9O19_01356.
  UDPMurNAc(oyl-L-Ala-D-gamma-Glu-L-Lys-D-Ala-D-Ala) <=> MurAc(oyl-L-Ala-D-gamma-Glu-L-Lys-D-Ala-D-Ala)-diphospho-undecaprenol. UDPMurNAc(oyl-L-Ala-D-gamma-Glu-L-Lys-D-Ala-D-Ala) + di-trans,poly-cis-Undecaprenyl phosphate <=> UMP + MurAc(oyl-L-Ala-D-gamma-Glu-L-Lys-D-Ala-D-Ala)-diphospho-undecaprenol (R05629, EC 2.7.8.13). Catalysed by phospho-N-acetylmuramoyl-pentapeptide-transferase: B9O19_01357.
  MurAc(oyl-L-Ala-D-gamma-Glu-L-Lys-D-Ala-D-Ala)-diphospho-undecaprenol <=> Undecaprenyl-diphospho-N-acetylmuramoyl-(N-acetylglucosamine)-L-alanyl-gamma-D-glutamyl-L-lysyl-D-alanyl-D-alanine. MurAc(oyl-L-Ala-D-gamma-Glu-L-Lys-D-Ala-D-Ala)-diphospho-undecaprenol + UDP-N-acetyl-alpha-D-glucosamine <=> Undecaprenyl-diphospho-N-acetylmuramoyl-(N-acetylglucosamine)-L-alanyl-gamma-D-glutamyl-L-lysyl-D-alanyl-D-alanine + UDP (R05662, EC 2.4.1.227). Catalysed by UDP-N-acetylglucosamine--N-acetylmuramyl-(pentapeptide) pyrophosphoryl-undecaprenol N-acetylglucosamine transferase: B9O19_01359.
  Undecaprenyl-diphospho-N-acetylmuramoyl-(N-acetylglucosamine)-L-alanyl-gamma-D-glutamyl-L-lysyl-D-alanyl-D-alanine <=> Undecaprenyl-diphospho-N-acetylmuramoyl-(N-acetylglucosamine)-L-alanyl-D-isoglutaminyl-L-lysyl-D-alanyl-D-alanine. ATP + Undecaprenyl-diphospho-N-acetylmuramoyl-(N-acetylglucosamine)-L-alanyl-gamma-D-glutamyl-L-lysyl-D-alanyl-D-alanine + Ammonia <=> ADP + Orthophosphate + Undecaprenyl-diphospho-N-acetylmuramoyl-(N-acetylglucosamine)-L-alanyl-D-isoglutaminyl-L-lysyl-D-alanyl-D-alanine (R05030, EC 6.3.5.13). Catalysed by lipid II isoglutaminyl synthase (glutamine-hydrolysing): B9O19_01419; lipid II isoglutaminyl synthase (glutamine-hydrolysing): B9O19_01418.
  XTP <=> Xanthosine 5'-phosphate. XTP + H2O <=> Xanthosine 5'-phosphate + Diphosphate (R02720, EC 3.6.1.66). Catalysed by XTP/dITP diphosphohydrolase: B9O19_01070.
  Pantetheine <=> Pantetheine 4'-phosphate. ATP + Pantetheine <=> ADP + Pantetheine 4'-phosphate (R02971, EC 2.7.1.33). Catalysed by type III pantothenate kinase: B9O19_01523.
  3-Mercaptolactate <=> Mercaptopyruvate. 3-Mercaptolactate + NAD+ <=> Mercaptopyruvate + NADH + H+ (R03104, EC 1.1.1.27). Catalysed by L-lactate dehydrogenase: B9O19_00958.
  UDP-N-acetylmuramoyl-L-alanine <=> UDP-N-acetylmuramate. ATP + UDP-N-acetylmuramate + L-Alanine <=> ADP + Orthophosphate + UDP-N-acetylmuramoyl-L-alanine (R03193, EC 6.3.2.8). Catalysed by UDP-N-acetylmuramate--alanine ligase: B9O19_01143.
  2',3'-Cyclic AMP <=> 3'-AMP. 2',3'-Cyclic AMP + H2O <=> 3'-AMP (R03537, EC 3.1.4.16). Catalysed by 2',3'-cyclic-nucleotide 2'-phosphodiesterase: B9O19_01340.
  2',3'-Cyclic UMP <=> 3'-UMP. 2',3'-Cyclic UMP + H2O <=> 3'-UMP (R03538, EC 3.1.4.16). Catalysed by 2',3'-cyclic-nucleotide 2'-phosphodiesterase: B9O19_01340.
  Carbamate <=> Carbamoyl phosphate. ATP + Carbamate <=> ADP + Carbamoyl phosphate (R01395, EC 6.3.5.5). Catalysed by carbamoyl-phosphate synthase large subunit: B9O19_00827, B9O19_01327; carbamoyl-phosphate synthase small subunit: B9O19_01326.
  D-Allose 6-phosphate <=> D-Allulose 6-phosphate (R09030, EC 5.3.1.6). Catalysed by ribose 5-phosphate isomerase B: B9O19_01126.
  Glutaminyl-tRNA <=> L-Glutamyl-tRNA(Gln). Glutaminyl-tRNA + L-Glutamate + Orthophosphate + ADP <=> L-Glutamyl-tRNA(Gln) + L-Glutamine + ATP + H2O (R03905, EC 6.3.5.7). Catalysed by aspartyl-tRNA(Asn)/glutamyl-tRNA(Gln) amidotransferase subunit A: B9O19_00620; aspartyl-tRNA(Asn)/glutamyl-tRNA(Gln) amidotransferase subunit B: B9O19_00619; aspartyl-tRNA(Asn)/glutamyl-tRNA(Gln) amidotransferase subunit C: B9O19_00621.
  2',3'-Cyclic CMP <=> 3'-CMP. 2',3'-Cyclic CMP + H2O <=> 3'-CMP (R03929, EC 3.1.4.16). Catalysed by 2',3'-cyclic-nucleotide 2'-phosphodiesterase: B9O19_01340.
  Selenohomocysteine <=> L-Selenomethionine. Selenohomocysteine + 5-Methyltetrahydropteroyltri-L-glutamate <=> L-Selenomethionine + Tetrahydropteroyltri-L-glutamate (R09365, EC 2.1.1.13). Catalysed by 5-methyltetrahydrofolate--homocysteine methyltransferase: B9O19_00245.
  L-Selenomethionine <=> Selenomethionyl-tRNA(Met). ATP + L-Selenomethionine + tRNA(Met) <=> AMP + Diphosphate + Selenomethionyl-tRNA(Met) (R04773, EC 6.1.1.10). Catalysed by methionyl-tRNA synthetase: B9O19_01347, B9O19_01623.
  2',3'-Cyclic GMP <=> Guanosine 3'-phosphate. 2',3'-Cyclic GMP + H2O <=> Guanosine 3'-phosphate (R05135, EC 3.1.4.16). Catalysed by 2',3'-cyclic-nucleotide 2'-phosphodiesterase: B9O19_01340.
  trans-3-Chloroallyl aldehyde <=> trans-3-Chloro-2-propene-1-ol. trans-3-Chloro-2-propene-1-ol + NAD+ <=> trans-3-Chloroallyl aldehyde + NADH + H+ (R05233, EC 1.1.1.1). Catalysed by acetaldehyde dehydrogenase / alcohol dehydrogenase: B9O19_02145.
  cis-3-Chloroallyl aldehyde <=> cis-3-Chloro-2-propene-1-ol. cis-3-Chloro-2-propene-1-ol + NAD+ <=> cis-3-Chloroallyl aldehyde + NADH + H+ (R05234, EC 1.1.1.1). Catalysed by acetaldehyde dehydrogenase / alcohol dehydrogenase: B9O19_02145.
  Linamarin <=> Acetone cyanohydrin. Linamarin + H2O <=> Acetone cyanohydrin + beta-D-Glucose (R10040, EC 3.2.1.21). Catalysed by beta-glucosidase: B9O19_00681, B9O19_01543.
  (S)-2-Aminobutanoate <=> 2-Oxobutanoate. (S)-2-Aminobutanoate + 2-Oxoglutarate <=> 2-Oxobutanoate + L-Glutamate (R10991, EC 2.6.1.42). Catalysed by branched-chain amino acid aminotransferase: B9O19_00059.
  Acyl-[acyl-carrier protein] <=> Acyl phosphate. Acyl-[acyl-carrier protein] + Orthophosphate <=> Acyl phosphate + Acyl-carrier protein (R12240, EC 2.3.1.274). Catalysed by phosphate acyltransferase: B9O19_01855.
  Daidzin <=> Daidzein. Daidzin + H2O <=> Daidzein + beta-D-Glucose (R13051, EC 3.2.1.21). Catalysed by beta-glucosidase: B9O19_00681, B9O19_01543.
  Acyl-[acyl-carrier protein] + Malonyl-[acyl-carrier protein] <=> 3-Oxoacyl-[acyl-carrier protein] + CO2 + Acyl-carrier protein (R02768, EC 2.3.1.179). Catalysed by 3-oxoacyl-[acyl-carrier-protein] synthase II: B9O19_01861.

Other genes on the map:
  B9O19_02082: ATP synthase F1 subunit alpha [K02111; EC 7.1.2.2, 7.2.2.1]
  B9O19_02084: ATP synthase subunit beta [K02112; EC 7.1.2.2, 7.2.2.1]
  B9O19_00317: V-type sodium ATPase catalytic subunit A [K02117; EC 7.1.2.2, 7.2.2.1]
  B9O19_00261: penicillin-binding protein, 1A family [K05366; EC 2.4.99.28, 3.4.16.4]
  B9O19_00714: penicillin-binding protein 2 [K05515; EC 3.4.16.4]
  B9O19_00796: serine-type D-Ala-D-Ala carboxypeptidase [K07258; EC 3.4.16.4]
  B9O19_01123: serine-type D-Ala-D-Ala carboxypeptidase [K07258; EC 3.4.16.4]
  B9O19_01310: serine-typeD-Ala-D-Ala carboxypeptidase [K07258; EC 3.4.16.4]
  B9O19_01368: serine-typeD-Ala-D-Ala carboxypeptidase [K07258; EC 3.4.16.4]

Modules complete in this genome:
  Lysine biosynthesis, DAP aminotransferase pathway, aspartate => lysine (M00527)
  Valine/isoleucine biosynthesis, pyruvate => valine / 2-oxobutanoate => isoleucine (M00019)
  Cysteine biosynthesis, serine => cysteine (M00021)
  Tryptophan biosynthesis, chorismate => tryptophan (M00023)
  Polyamine biosynthesis, arginine => agmatine => putrescine => spermidine (M00133)
  Glucuronate degradation, glucuronate => pyruvate + glyceraldehyde-3P (M00061)
  C1-unit interconversion, prokaryotes (M00140)
  Citrate cycle, first carbon oxidation, oxaloacetate => 2-oxoglutarate (M00010)
  Glycolysis, core module involving three-carbon compounds (M00002)
  Gluconeogenesis, oxaloacetate => fructose-6P (M00003)
  PRPP biosynthesis, ribose-5P => PRPP (M00005)
  Glycolysis (Embden-Meyerhof pathway), glucose => pyruvate (M00001)
  Pentose phosphate pathway, non-oxidative phase, fructose-6P => ribose-5P (M00007)
  Proline biosynthesis, glutamate => proline (M00015)
  Threonine biosynthesis, aspartate => homoserine => threonine (M00018)
  Coenzyme A biosynthesis, pantothenate => CoA (M00120)
  UDP-Glc biosynthesis, Glc => UDP-Glc (M00549)
  Isoleucine biosynthesis, threonine => 2-oxobutanoate => isoleucine (M00570)
  Galacturonate degradation, bacteria, galacturonate => pyruvate + glyceraldehyde-3P (M00631)
  F-type ATPase, prokaryotes and chloroplasts (M00157)
  Phosphate acetyltransferase-acetate kinase pathway, acetyl-CoA => acetate (M00579)
  Leucine biosynthesis, 2-oxoisovalerate => 2-oxoisocaproate (M00432)
  Fatty acid biosynthesis, elongation (M00083)
  Pyruvate oxidation, pyruvate => acetyl-CoA (M00307)
  Arginine biosynthesis, ornithine => arginine (M00844)
  Glycogen biosynthesis, glucose-1P => glycogen/starch (M00854)
  UDP-GlcNAc biosynthesis, prokaryotes, Fru-6P => UDP-GlcNAc (M00909)
  Thiamine salvage pathway, HMP/HET => TMP (M00899)
  UDP-MurNAc biosynthesis, Fru-6P => UDP-MurNAc (M00995)
  PreQ1 biosynthesis, GTP => 7-Aminomethyl-7-deazaguanine (M00988)
